De Novo Triacylglycerol Biosynthesis TG(22:4(7Z,10Z,13Z,16Z)/24:0/24:1(15Z)) (SMP0077114, PW078130)

Organism: Bos taurus
Category: Metabolic

Summary:
A triglyceride (TG, triacylglycerol, TAG, or triacylglyceride) is an ester derived from glycerol and three fatty acids. Triglycerides are the main constituents of body fat in humans and other animals, as well as vegetable fat. They are also present in the blood to enable the bidirectional transference of adipose fat and blood glucose from the liver, and are a major component of human skin oils (Wikipedia). De novo biosynthesis of triglycerides is also known as the phosphatidic acid pathway, and it is mainly associated with the liver and adipose tissue. All membrane-localized enzymes are coloured dark green in the image. First, dihydroxyacetone phosphate (or glycerone phosphate) from glycolysis is used by the cytosolic enzyme glycerol-3-phosphate dehydrogenase [NAD(+)] to synthesize sn-glycerol 3-phosphate. Second, the mitochondrial outer membrane enzyme glycerol-3-phosphate acyltransferase esterifies an acyl-group to the sn-1 position of sn-glycerol 3-phosphate to form 1-acyl-sn-glycerol 3-phosphate (lysophosphatidic acid or LPA). The next three steps are localized to the endoplasmic reticulum membrane. The enzyme 1-acyl-sn-glycerol-3-phosphate acyltransferase converts LPA into phosphatidic acid (1,2-diacyl-sn-glycerol 3-phosphate) by esterifying an acyl-group to the sn-2 position of the glycerol backbone. Next, magnesium-dependent phosphatidate phosphatase catalyzes the conversion of phosphatidic acid into diacylglycerol. Last, the enzyme diacylglycerol O-acyltransferase synthesizes triacylglycerol from diacylglycerol and a fatty acyl-CoA.

Proteins:
Glycerol-3-phosphate dehydrogenase [NAD(+)], cytoplasmic (GPD1, Q5EA88); Dihydroxyacetone phosphate acyltransferase (GNPAT, A4IF87); Lipin 1 (LPIN1, E1BPE8); Diacylglycerol O-acyltransferase 1 (DGAT1, Q8MK44); 1-acyl-sn-glycerol-3-phosphate acyltransferase alpha (AGPAT1, Q95JH2)

Metabolites:
Adrenoyl-CoA; Coenzyme A; DG(22:4(7Z,10Z,13Z,16Z)/24:0/0:0); Dihydroxyacetone phosphate; Glycerol 3-phosphate; Hydrogen Ion; LPA(22:4(7Z,10Z,13Z,16Z)/0:0); NAD; NADH; Nervonoyl-CoA; PA(22:4(7Z,10Z,13Z,16Z)/24:0); Phosphate; TG(22:4(7Z,10Z,13Z,16Z)/24:0/24:1(15Z)); Tetracosanoyl-CoA; Water

Steps:
1. NADH + Dihydroxyacetone phosphate + Hydrogen Ion => NAD + Glycerol 3-phosphate; catalysed by Glycerol-3-phosphate dehydrogenase [NAD(+)], cytoplasmic (GPD1)
2. Glycerol 3-phosphate + Adrenoyl-CoA => Coenzyme A + LPA(22:4(7Z,10Z,13Z,16Z)/0:0); catalysed by Dihydroxyacetone phosphate acyltransferase (GNPAT)
3. Transport: LPA(22:4(7Z,10Z,13Z,16Z)/0:0) [Mitochondrial Outer Membrane] => LPA(22:4(7Z,10Z,13Z,16Z)/0:0) [Endoplasmic Reticulum Membrane]
4. Tetracosanoyl-CoA + LPA(22:4(7Z,10Z,13Z,16Z)/0:0) => Coenzyme A + PA(22:4(7Z,10Z,13Z,16Z)/24:0); catalysed by 1-acyl-sn-glycerol-3-phosphate acyltransferase alpha (AGPAT1)
5. Water + PA(22:4(7Z,10Z,13Z,16Z)/24:0) => DG(22:4(7Z,10Z,13Z,16Z)/24:0/0:0) + Phosphate; catalysed by Lipin 1 (LPIN1)
6. Nervonoyl-CoA + DG(22:4(7Z,10Z,13Z,16Z)/24:0/0:0) => Coenzyme A + TG(22:4(7Z,10Z,13Z,16Z)/24:0/24:1(15Z)); catalysed by Diacylglycerol O-acyltransferase 1 (DGAT1)

Linked pathways:
Glycolysis via Dihydroxyacetone phosphate